A KEGG organism pathway
Organism: Brucella suis ZW043 (Prokaryotes > Bacteria > Alphaproteobacteria > Brucella)
The steps and any description are KEGG's general ones. This genome's genes are matched to them by orthology.

## Reactions
- 4-Methylcatechol => 2-Hydroxy-5-methyl-cis,cis-muconic semialdehyde. 4-Methylcatechol + Oxygen <=> 2-Hydroxy-5-methyl-cis,cis-muconic semialdehyde (R05295, EC 1.13.11.2). Catalysed by catechol 2,3-dioxygenase: IY71_04230.
- 2,3-Dihydroxytoluene => 2-Hydroxy-6-keto-2,4-heptadienoate. 2,3-Dihydroxytoluene + Oxygen <=> 2-Hydroxy-6-keto-2,4-heptadienoate (R04089, EC 1.13.11.2). Catalysed by catechol 2,3-dioxygenase: IY71_04230.

Name of this pathway: Xylene degradation - Brucella suis ZW043
KEGG pathway bsw00622
Class: Metabolism > Xenobiotics biodegradation and metabolism
